arsenic detoxification (yeast) in Ectocarpus
Subsystem of phaeogem Ectocarpus sp6 SP, a genome-scale metabolic model of Ectocarpus. It holds 3 reactions and 2 genes.

1. arsenate reductase (glutaredoxin)
   arsenate + glutathione + a reduced glutaredoxin + 2 H+ -> arsenous acid + a [glutaredoxin]-glutathione disulfide + H2O  (cytosol)
   Genes: (Ecto_sp6_S_contig13_2874_1) or (Ecto_sp6_S_contig36_10607_1)

2. RXN-21019
   arsenous acid + 3 glutathione -> arsenic triglutathione + 3 H2O  (cytosol)

3. RXN-22315
   arsenous acid <-> arsenite + H+  (cytosol)